Metabolite Repair in an organism or community that the file does not name
Subsystem of SRR9220028.asm1 (Gibbons-Lab/2021_microbiome_course_data), a genome-scale metabolic model of an organism or community that the file does not name. It holds 8 reactions and 2 genes.
The model file names no subsystems; reactions are grouped by the subsystem or pathway that their identifiers have in BiGG, VMH, KEGG or MetaCyc, so a group may be only a fragment of its pathway.

1. NADH hydratase (NADHHR)
   H2O + NADH -> (R)-NADHX  (cytosol)
   Genes: k141_3_133 (can also be spontaneous)

2. NADHX epimerase (NADHXE)
   Adenosine 5'-(3-{5-[(2S)-5-carbamoyl-2-hydroxy-3,4-dihydropyridin-1-yl]-5-deoxy-?-D-ribofuranosyl} dihydrogen diphosphate) <-> (R)-NADHX  (cytosol)
   Genes: k141_43_81

3. NADH hydratase (NADHHS)
   H2O + NADH -> Adenosine 5'-(3-{5-[(2S)-5-carbamoyl-2-hydroxy-3,4-dihydropyridin-1-yl]-5-deoxy-?-D-ribofuranosyl} dihydrogen diphosphate)  (cytosol)
   Genes: k141_3_133 (can also be spontaneous)

4. NADHX dehydratase (NADHXD)
   ADP + Adenosine 5'-(3-{5-[(2S)-5-carbamoyl-2-hydroxy-3,4-dihydropyridin-1-yl]-5-deoxy-?-D-ribofuranosyl} dihydrogen diphosphate) -> AMP + H+ + NADH + Phosphate  (cytosol)
   Genes: k141_43_81

5. NADPH hydratase (NADPHHR)
   H2O + NADPH -> (R)-NADPHX  (cytosol)
   Genes: k141_3_133 (can also be spontaneous)

6. NADPHX epimerase (NADPHXE)
   (R)-NADPHX <-> (S)-NADPHX  (cytosol)
   Genes: k141_43_81

7. NADPHX dehydratase (NADPHXD)
   ADP + (S)-NADPHX -> AMP + H+ + NADPH + Phosphate  (cytosol)
   Genes: k141_43_81

8. NADPH hydratase (NADPHHS)
   H2O + NADPH -> (S)-NADPHX  (cytosol)
   Genes: k141_3_133 (can also be spontaneous)